Amino sugar and nucleotide sugar metabolism - Streptococcus suis SS12 (serotype 1/2)
KEGG pathway suo00520
Organism: Streptococcus suis SS12 (serotype 1/2) (Prokaryotes > Bacteria > Bacilli > Streptococcus)
The steps and any description are KEGG's general ones. This genome's genes are matched to them by orthology.
Class: Metabolism > Glycan biosynthesis and metabolism

UDP-MurNAc biosynthesis, Fru-6P => UDP-MurNAc (module M00995, complete in this genome)
1. D-Fructose 6-phosphate => D-Glucosamine 6-phosphate. L-Glutamine + D-Fructose 6-phosphate <=> L-Glutamate + D-Glucosamine 6-phosphate (R00768, EC 2.6.1.16). Catalysed by glutamine---fructose-6-phosphate transaminase (isomerizing): SSU12_0508.
2. D-Glucosamine 6-phosphate <=> alpha-D-Glucosamine 1-phosphate. alpha-D-Glucosamine 1-phosphate <=> D-Glucosamine 6-phosphate (R02060, EC 5.4.2.10). Catalysed by phosphoglucosamine mutase: glmM (SSU12_1357).
3. alpha-D-Glucosamine 1-phosphate => N-Acetyl-alpha-D-glucosamine 1-phosphate. Acetyl-CoA + alpha-D-Glucosamine 1-phosphate <=> CoA + N-Acetyl-alpha-D-glucosamine 1-phosphate (R05332, EC 2.3.1.157). Catalysed by bifunctional UDP-N-acetylglucosamine pyrophosphorylase / glucosamine-1-phosphate N-acetyltransferase: SSU12_1529.
4. N-Acetyl-alpha-D-glucosamine 1-phosphate => UDP-N-acetyl-alpha-D-glucosamine. UTP + N-Acetyl-alpha-D-glucosamine 1-phosphate <=> Diphosphate + UDP-N-acetyl-alpha-D-glucosamine (R00416, EC 2.7.7.23). Catalysed by bifunctional UDP-N-acetylglucosamine pyrophosphorylase / glucosamine-1-phosphate N-acetyltransferase: SSU12_1529.
5. UDP-N-acetyl-alpha-D-glucosamine => UDP-N-acetyl-3-(1-carboxyvinyl)-D-glucosamine. Phosphoenolpyruvate + UDP-N-acetyl-alpha-D-glucosamine <=> UDP-N-acetyl-3-(1-carboxyvinyl)-D-glucosamine + Orthophosphate (R00660, EC 2.5.1.7). Catalysed by UDP-N-acetylglucosamine 1-carboxyvinyltransferase: murZ (SSU12_1566), SSU12_1076.
6. UDP-N-acetyl-3-(1-carboxyvinyl)-D-glucosamine => UDP-N-acetylmuramate. UDP-N-acetylmuramate + NAD+ <=> UDP-N-acetyl-3-(1-carboxyvinyl)-D-glucosamine + NADH + H+ (R03191, EC 1.3.1.98). Catalysed by UDP-N-acetylmuramate dehydrogenase: murB (SSU12_0748). Alternatively: UDP-N-acetylmuramate + NADP+ <=> UDP-N-acetyl-3-(1-carboxyvinyl)-D-glucosamine + NADPH + H+ (R03192, EC 1.3.1.98). Catalysed by UDP-N-acetylmuramate dehydrogenase: murB.

UDP-Glc biosynthesis, Glc => UDP-Glc (module M00549, complete in this genome)
1. alpha-D-Glucose => alpha-D-Glucose 6-phosphate. ATP + alpha-D-Glucose <=> ADP + alpha-D-Glucose 6-phosphate (R01786, EC 2.7.1.2). Catalysed by glucokinase: SSU12_0774.
2. alpha-D-Glucose 6-phosphate <=> D-Glucose 1-phosphate. D-Glucose 1-phosphate <=> alpha-D-Glucose 6-phosphate (R00959, EC 5.4.2.2). Catalysed by phosphoglucomutase: SSU12_0641.
3. D-Glucose 1-phosphate <=> UDP-glucose. UTP + D-Glucose 1-phosphate <=> Diphosphate + UDP-glucose (R00289, EC 2.7.7.9). Catalysed by UTP--glucose-1-phosphate uridylyltransferase: SSU12_1977.

UDP-Gal biosynthesis, Gal => UDP-Gal (module M00554, complete in this genome)
1. alpha-D-Galactose => alpha-D-Galactose 1-phosphate. ATP + alpha-D-Galactose <=> ADP + alpha-D-Galactose 1-phosphate (R01092, EC 2.7.1.6). Catalysed by galactokinase: SSU12_0336.
2. alpha-D-Galactose 1-phosphate <=> UDP-alpha-D-galactose. UDP-glucose + alpha-D-Galactose 1-phosphate <=> D-Glucose 1-phosphate + UDP-alpha-D-galactose (R00955, EC 2.7.7.12). Catalysed by UDPglucose--hexose-1-phosphate uridylyltransferase: SSU12_0337.

UDP-Galf biosynthesis, UDP-Glc => UDP-Galf (module M01004, complete in this genome)
1. UDP-glucose <=> UDP-alpha-D-galactose (R00291, EC 5.1.3.2). Catalysed by UDP-glucose 4-epimerase: SSU12_1324.
2. UDP-alpha-D-galactose <=> UDP-alpha-D-galactofuranose (R00505, EC 5.4.99.9). Catalysed by UDP-galactopyranose mutase: SSU12_0564.

Further reactions
* D-Fructose 6-phosphate <=> D-Mannose 6-phosphate. D-Mannose 6-phosphate <=> D-Fructose 6-phosphate (R00772, EC 5.3.1.8). Catalysed by mannose-6-phosphate isomerase: SSU12_1552.
* D-Glucosamine 6-phosphate => D-Fructose 6-phosphate. D-Glucosamine 6-phosphate + H2O <=> D-Fructose 6-phosphate + Ammonia (R00765, EC 3.5.99.6). Catalysed by glucosamine-6-phosphate deaminase: SSU12_0590, SSU12_0209.
* N-Acetyl-D-mannosamine 6-phosphate <=> N-Acetyl-D-glucosamine 6-phosphate. N-Acetyl-D-glucosamine 6-phosphate <=> N-Acetyl-D-mannosamine 6-phosphate (R02087, EC 5.1.3.9). Catalysed by N-acylglucosamine-6-phosphate 2-epimerase: SSU12_1295.
* N-Acetyl-D-glucosamine 6-phosphate => D-Glucosamine 6-phosphate. N-Acetyl-D-glucosamine 6-phosphate + H2O <=> D-Glucosamine 6-phosphate + Acetate (R02059, EC 3.5.1.25). Catalysed by N-acetylglucosamine-6-phosphate deacetylase: SSU12_1160.
* Chitobiose => N-Acetyl-D-glucosamine. Chitobiose + H2O <=> 2 N-Acetyl-D-glucosamine (R00022, EC 3.2.1.52). Catalysed by beta-N-acetylhexosaminidase: SSU12_1063, SSU12_1064; hexosaminidase: SSU12_0586, gcnA (SSU12_1851).
* N-Acetylmuramic acid 6-phosphate <=> N-Acetyl-D-glucosamine 6-phosphate. (R)-Lactate + N-Acetyl-D-glucosamine 6-phosphate <=> N-Acetylmuramic acid 6-phosphate + H2O (R08555, EC 4.2.1.126). Catalysed by N-acetylmuramic acid 6-phosphate etherase: SSU12_1869.
* alpha-D-Glucose 6-phosphate <=> beta-D-Fructose 6-phosphate (R02740, EC 5.3.1.9). Catalysed by glucose-6-phosphate isomerase: pgi (SSU12_1985).
* alpha-D-Glucose 6-phosphate <=> D-Fructose 6-phosphate (R13199, EC 5.3.1.9). Catalysed by glucose-6-phosphate isomerase: pgi.
* D-Glucose 1-phosphate <=> ADP-glucose. ATP + D-Glucose 1-phosphate <=> Diphosphate + ADP-glucose (R00948, EC 2.7.7.27). Catalysed by glucose-1-phosphate adenylyltransferase: SSU12_0937, SSU12_0938.
* UDP-L-arabinose <=> UDP-L-arabinofuranose (R09009, EC 5.4.99.9). Catalysed by UDP-galactopyranose mutase: SSU12_0564.
* D-Mannose => D-Mannose 6-phosphate. Protein N(pi)-phospho-L-histidine + D-Mannose <=> Protein histidine + D-Mannose 6-phosphate (R02630, EC 2.7.1.191). Catalysed by mannose PTS system EIIA component: SSU12_0416; mannose PTS system EIIAB component: manL (SSU12_1720), SSU12_0413; mannose PTS system EIIC component: SSU12_1721, SSU12_0414; mannose PTS system EIID component: SSU12_1722, SSU12_0415.
* D-Fructose => D-Fructose 6-phosphate. ATP + D-Fructose <=> ADP + D-Fructose 6-phosphate (R00760, EC 2.7.1.4). Catalysed by fructokinase: SSU12_1756.
* D-Glucose => alpha-D-Glucose 6-phosphate. Protein N(pi)-phospho-L-histidine + D-Glucose <=> Protein histidine + alpha-D-Glucose 6-phosphate (R02738, EC 2.7.1.199). Catalysed by glucose PTS system EIICB or EIICBA component: SSU12_1294.

Other genes on the map
* SSU12_0539: sialic acid synthase [K01654; EC 2.5.1.56]
* neuA (SSU12_0542): N-acylneuraminate cytidylyltransferase [K00983; EC 2.7.7.43]

Modules complete in this genome
* UDP-Glc biosynthesis, Glc => UDP-Glc (M00549)
* UDP-Gal biosynthesis, Gal => UDP-Gal (M00554)
* UDP-GlcNAc biosynthesis, prokaryotes, Fru-6P => UDP-GlcNAc (M00909)
* UDP-MurNAc biosynthesis, Fru-6P => UDP-MurNAc (M00995)
* UDP-Galf biosynthesis, UDP-Glc => UDP-Galf (M01004)
